536231.5.PATRIC.KEGGprot.bhi (csbl/cdifficile_diet_interactions): Aminobenzoate degradation
Organism: an organism or community that the file does not name
6 reactions and 7 genes.
The model file names no subsystems; reactions are grouped by the subsystem or pathway that their identifiers have in BiGG, VMH, KEGG or MetaCyc, so a group may be only a fragment of its pathway.
Identifiers like mej:Q7A_2497 are KEGG genes, often of other species, which seem to stand in for this genome's matching genes.

reaction | equation | compartment | EC | gene rule | PMID
rxn27618_c: 4-Nitrophenylphosphatase | 4-Nitrophenyl phosphate + H2O <-> PNP + Phosphate | cytosol | 3.1.3.1, 3.1.3.2, 3.1.3.41 | mej:Q7A_2497 | -
rxn02165_c: 4-nitrophenol,NADH:oxygen oxidoreductase (2-hydroxylating) | PNP + NADH + O2 + H+ <-> 4-Nitrocatechol + H2O + NAD | cytosol | 1.14.13.29 | mih:BJP65_03160 | -
rxn03869_c: Acylamide aminohydrolase | Benzamide + H2O -> Benzoate + NH3 | cytosol | 3.5.1.4 | vei:Veis_0353 or lagg:B0E33_10030 | -
rxn07479_c: (S)-2-Hydroxy-2-Phenylacetate:Acceptor 2-Oxidoreductase | (S)-Mandelate + FMN <-> Benzoylformate + FMNH2 | cytosol | 1.1.99.31 | bhm:D558_0941 | -
rxn03969_c: vanillin:NAD oxidoreductase | Vanillin + H2O + NAD <-> Vanillate + NADH + 2 H+ | cytosol | 1.2.1.67 | pstg:E8M01_18255 | -
rxn01034_c: Benzoyl phosphate phosphohydrolase | Benzoyl phosphate + H2O -> Phosphate + H+ + Benzoate | cytosol | 3.6.1.7 | rix:RO1_01360 | -

Genes: mej:Q7A_2497, vei:Veis_0353, lagg:B0E33_10030, mih:BJP65_03160, bhm:D558_0941, pstg:E8M01_18255, rix:RO1_01360